One subsystem of 25571 (SBRG/Pseudomonas_putida_GEMs), a genome-scale metabolic model of an organism or community that the file does not name: 16 reactions and 19 genes.
The model file names no subsystems; reactions are grouped by the subsystem or pathway that their identifiers have in BiGG, VMH, KEGG or MetaCyc, so a group may be only a fragment of its pathway.

reaction | equation | compartment | EC | gene rule | PMID
aspartate kinase | L-Aspartate + ATP <-> 4-Phospho-L-aspartate + ADP | cytosol | 2.7.2.4 | PP_4473 | -
aspartate semialdehyde dehydrogenase | L-Aspartate 4-semialdehyde + NADP+ + Phosphate <-> 4-Phospho-L-aspartate + H+ + NADPH | cytosol | 1.2.1.11 | PP_1989 | -
L allo threonine dehydrogenase | L-Allo-threonine + NADP+ <-> L-2-Amino-3-oxobutanoate + H+ + NADPH | cytosol | 1.1.1.381 | PP_4862 | -
L 2 amino 3 oxobutanoate decarboxylation spontaneous | L-2-Amino-3-oxobutanoate + H+ -> Aminoacetone + CO2 | cytosol | 1.1.1.381 | PP_s0001 | -
aminopropanol dehydrogenase reversible | Aminoacetone + H+ + NADH <-> 1-Aminopropan-2-ol + NAD+ | cytosol | 1.1.1.75 | - | -
homoserine dehydrogenase NADPH | L-Homoserine + NADP+ <-> L-Aspartate 4-semialdehyde + H+ + NADPH | cytosol | 1.1.1.3 | PP_0664 or PP_1470 | -
dihydrodipicolinate synthase | L-Aspartate 4-semialdehyde + Pyruvate -> 2,3-Dihydrodipicolinate + 2 H2O + H+ | cytosol | 4.2.1.52 | PP_1237 | -
dihydrodipicolinate reductase NADPH | 2,3-Dihydrodipicolinate + H+ + NADPH -> NADP+ + 2,3,4,5-Tetrahydrodipicolinate | cytosol | 1.3.1.26 | PP_4725 | -
tetrahydrodipicolinate succinylase | H2O + Succinyl-CoA + 2,3,4,5-Tetrahydrodipicolinate -> CoA + N-Succinyl-2-L-amino-6-oxoheptanedioate | cytosol | 2.3.1.117 | PP_1530 | -
succinyldiaminopimelate transaminase | 2-Oxoglutarate + N-Succinyl-LL-2,6-diaminoheptanedioate <-> L-Glutamate + N-Succinyl-2-L-amino-6-oxoheptanedioate | cytosol | 2.6.1.17 | PP_1588 or PP_4481 | -
homoserine kinase | ATP + L-Homoserine -> ADP + H+ + O-Phospho-L-homoserine | cytosol | 2.7.1.39 | PP_0121 | -
threonine synthase | H2O + O-Phospho-L-homoserine -> Phosphate + L-Threonine | cytosol | 4.2.3.1 | PP_1471 or PP_0662 | -
Threonine aldolase | L-Threonine -> Acetaldehyde + Glycine | cytosol | 4.1.2.48, 4.1.2.5 | 12633_00351 | -
succinyl diaminopimelate desuccinylase | H2O + N-Succinyl-LL-2,6-diaminoheptanedioate -> LL-2,6-Diaminoheptanedioate + Succinate | cytosol | 3.5.1.18 | PP_1525 | -
diaminopimelate epimerase | LL-2,6-Diaminoheptanedioate <-> Meso-2,6-Diaminoheptanedioate | cytosol | 5.1.1.7 | 12633_05356 | -
diaminopimelate decarboxylase | Meso-2,6-Diaminoheptanedioate + H+ -> CO2 + L-Lysine | cytosol | 4.1.1.20 | 31800_00966 or 12633_05355 | -

Genes: PP_s0001, PP_1989, PP_4473, PP_4862, 31800_00966, 12633_05355, 12633_05356, PP_4725, PP_1237, PP_0664, PP_1470, PP_0121, PP_1525, PP_1588, PP_4481, PP_1530, PP_1471, PP_0662, 12633_00351

Subsystem: Threonine and Lysine Metabolism